Nicotinate and nicotinamide metabolism in Secundilactobacillus odoratitofui DSM 19909 = JCM 15043
Subsystem of Lactobacillus odoratitofui DSM 19909 = JCM 15043 (Tjmoutinho/Lactobacillus), a genome-scale metabolic model of Secundilactobacillus odoratitofui DSM 19909 = JCM 15043. It holds 11 reactions and 16 genes.
The model file names no subsystems; reactions are grouped by the subsystem or pathway that their identifiers have in BiGG, VMH, KEGG or MetaCyc, so a group may be only a fragment of its pathway.

- Phosphate + N-Ribosylnicotinamide ⇌ H+ + Nicotinamide + Ribose 1-phosphate in the cytosol. N-Ribosylnicotinamide:orthophosphate ribosyltransferase (EC 2.4.2.1), encoded by 1423776_._3_._peg_._741 or 1423776_._3_._peg_._742.
- H2O + Nicotinamide → NH3 + Niacin in the cytosol. Nicotinamide amidohydrolase (EC 3.5.1.19, 3.5.1.4), encoded by 1423776_._3_._peg_._1759 or 1423776_._3_._peg_._1760.
- Phosphate + Nicotinate D-ribonucleoside ⇌ H+ + Niacin + Ribose 1-phosphate in the cytosol. Nicotinate D-ribonucleoside:orthophosphate ribosyltransferase (EC 2.4.2.1), encoded by 1423776_._3_._peg_._741 or 1423776_._3_._peg_._742.
- PPi + Nicotinate ribonucleotide ⇌ PRPP + Niacin in the cytosol. Nicotinate D-ribonucleotide:diphosphate phosphoribosyltransferase (EC 2.4.2.11), encoded by 1423776_._3_._peg_._3146.
- H+ + PRPP + Quinolinate → CO2 + PPi + Nicotinate ribonucleotide in the cytosol. Nicotinate-nucleotide:pyrophosphate phosphoribosyltransferase (carboxylating) (EC 2.4.2.19), encoded by 1423776_._3_._peg_._2576 or 1423776_._3_._peg_._2597.
- ATP + Nicotinate ribonucleotide ⇌ PPi + Deamido-NAD in the cytosol. ATP:nicotinamide-nucleotide adenylyltransferase (EC 2.7.7.1, 2.7.7.18), encoded by 1423776_._3_._peg_._1126 or 1423776_._3_._peg_._1126.
- ATP + NH3 + Deamido-NAD → NAD + PPi + AMP + 2 H+ in the cytosol. deamido-NAD+:ammonia ligase (AMP-forming) (EC 6.3.1.5, 6.3.5.1), encoded by 1423776_._3_._peg_._3148.
- NAD + NADPH ⇌ NADH + NADP in the cytosol. NADPH:NAD+ oxidoreductase (B-specific) (EC 1.6.1.1, 1.6.1.2, 1.6.1.3), encoded by (1423776_._3_._peg_._2176 or 1423776_._3_._peg_._2177) or (1423776_._3_._peg_._2178 or 1423776_._3_._peg_._2179 or 1423776_._3_._peg_._2180).
- ATP + N-Ribosylnicotinamide ⇌ ADP + H+ + Nicotinamide ribonucleotide in the cytosol. ATP:N-ribosylnicotinamide 5'-phosphotransferase (EC 2.7.1.22), encoded by 1423776_._3_._peg_._2296.
- ATP + Nicotinamide ribonucleotide ⇌ NAD + PPi in the cytosol. ATP:nicotinamide-nucleotide adenylyltransferase (EC 2.7.7.1, 2.7.7.18), encoded by 1423776_._3_._peg_._1126.
- ATP + NAD ⇌ NADP + ADP + H+ in the cytosol. ATP:NAD+ 2'-phosphotransferase (EC 2.7.1.23), encoded by 1423776_._3_._peg_._2519.